Cardiolipin Biosynthesis CL(20:4(5Z,8Z,11Z,14Z)/22:5(4Z,7Z,10Z,13Z,16Z)/22:5(7Z,10Z,13Z,16Z,19Z)/18:4(6Z,9Z,12Z,15Z)) (SMP0340600)

Organism: Mus musculus
Category: Metabolite Pathway / Metabolic

Description:
Cardiolipin (CL) is an important component of the inner mitochondrial membrane where it constitutes about 20% of the total lipid composition. It is essential for the optimal function of numerous enzymes that are involved in mitochondrial energy metabolism (Wikipedia). Cardiolipin biosynthesis occurs mainly in the mitochondria, but there also exists an alternative synthesis route for CDP-diacylglycerol that takes place in the endoplasmic reticulum. This second route may supplement this pathway. All membrane-localized enzymes are coloured dark green in the image. First, dihydroxyacetone phosphate (or glycerone phosphate) from glycolysis is used by the cytosolic enzyme glycerol-3-phosphate dehydrogenase [NAD(+)] to synthesize sn-glycerol 3-phosphate. Second, the mitochondrial outer membrane enzyme glycerol-3-phosphate acyltransferase esterifies an acyl-group to the sn-1 position of sn-glycerol 3-phosphate to form 1-acyl-sn-glycerol 3-phosphate (lysophosphatidic acid or LPA). Third, the enzyme 1-acyl-sn-glycerol-3-phosphate acyltransferase converts LPA into phosphatidic acid (PA or 1,2-diacyl-sn-glycerol 3-phosphate) by esterifying an acyl-group to the sn-2 position of the glycerol backbone. PA is then transferred to the inner mitochondrial membrane to continue cardiolipin synthesis. Fourth, magnesium-dependent phosphatidate cytidylyltransferase catalyzes the conversion of PA into CDP-diacylglycerol. Fifth, CDP-diacylglycerol--glycerol-3-phosphate 3-phosphatidyltransferase synthesizes phosphatidylglycerophosphate (PGP). Sixth, phosphatidylglycerophosphatase and protein-tyrosine phosphatase dephosphorylates PGP to form phosphatidylglycerol (PG). Last, cardiolipin synthase catalyzes the synthesis of cardiolipin by transferring a phosphatidyl group from a second CDP-diacylglycerol to PG. It requires a divalent metal cation cofactor.

References:
PMID 3027100, PMID 3755721, PMID 3015943, PMID 1721057, PMID 16682971, PMID 16141072